Clostridium_difficile_630_SEED_model (csbl/Jenior_CdifficileGENRE_2021): Galactose metabolism
Organism: Clostridioides difficile 630
7 reactions and 13 genes.
The model file names no subsystems; reactions are grouped by the subsystem or pathway that their identifiers have in BiGG, VMH, KEGG or MetaCyc, so a group may be only a fragment of its pathway.

1. UDPglucose 4-epimerase (rxn00214_c0), EC 5.1.3.2
   UDP-glucose <=> UDP-galactose  (cytosol_0)
   Genes: fig|272563.8.peg.2839

2. UTP alpha D galactose 1 phosphate uridylyltransferase (rxn00355_c0), EC 2.7.7.10
   UTP + D-Galactose 1-phosphate <=> PPi + UDP-galactose  (cytosol_0)
   Genes: fig|272563.8.peg.1407

3. sucrose glucohydrolase (rxn00575_c0), EC 3.2.1.10, 3.2.1.20, 3.2.1.48
   H2O + Sucrose => D-Glucose + D-Fructose  (cytosol_0)
   Genes: fig|272563.8.peg.3156

4. Galactitol-1-phosphate:NAD oxidoreductase (rxn03856_c0), EC 1.1.1.-, 1.1.1.251
   NAD + Galactitol 1-phosphate <=> NADH + H+ + D-Tagatose 6-phosphate  (cytosol_0)
   Genes: (fig|272563.8.peg.2441 or fig|272563.8.peg.2393 or fig|272563.8.peg.2440 or fig|272563.8.peg.514) or (fig|272563.8.peg.514 or fig|272563.8.peg.2440 or fig|272563.8.peg.2393 or fig|272563.8.peg.2441)

5. ATP:D-tagatose-6-phosphate 1-phosphotransferase (rxn02314_c0), EC 2.7.1.11, 2.7.1.144, 2.7.1.56
   ATP + D-Tagatose 6-phosphate <=> ADP + H+ + D-Tagatose 1,6-biphosphate  (cytosol_0)
   Genes: (fig|272563.8.peg.2384 and fig|272563.8.peg.3616) or fig|272563.8.peg.3558

6. D tagatose 1 6 bisphosphate D glyceraldehyde 3 phosphate lyase glycerone phosphate forming (rxn00787_c0), EC 4.1.2.40
   D-Tagatose 1,6-biphosphate <=> Glycerone-phosphate + Glyceraldehyde3-phosphate  (cytosol_0)
   Genes: fig|272563.8.peg.3613 or fig|272563.8.peg.3218

7. 2 dehydro 3 deoxy D galactonate 6 phosphate D glyceraldehyde 3 phosphate lyase pyruvate forming (rxn00783_c0), EC 4.1.2.21, 4.1.2.55
   2-Dehydro-3-deoxy-D-galactonate 6-phosphate <=> Pyruvate + Glyceraldehyde3-phosphate  (cytosol_0)
   Genes: fig|272563.8.peg.1523